One subsystem of AGORA2 Escherichia coli KTE202, a genome-scale metabolic model of Escherichia coli KTE202, version 2.01: 15 reactions and 28 genes.

reaction | equation | compartment | EC | gene rule | PMID
ADP:alpha-D-aldose-1-phosphate adenylyltransferase | ADP + beta-L-Aldose 1-phosphate <=> ADP-aldose + phosphate | cytosol | - | WP_001090392.1 | -
Amide hydrolase | Amide + H2O <=> R total + Ammonium | cytosol | - | WP_001306635.1 or A15E_RS00250 | -
cyclic 2,3-diphosphoglycerate synthase | 2,3-bisphosphonato-D-glycerate(5-) + ATP + H+ <=> ADP + Cyclic 2,3-bisphospho-D-glycerate + phosphate | cytosol | - | WP_001219242.1 or A15E_RS06910 | -
D-Glyceraldehyde 3-phosphate phosphatase | L-arginine + Glyceraldehyde 3-phosphate <=> H+ + L-N2-(2-Carboxyethyl)arginine + phosphate | cytosol | - | WP_000357259.1 or A15E_RS04105 | -
Carboxylic Acid Dissociation | CO2 + H2O <=> H+ + Bicarbonate | cytosol | 4.2.1.1 | A15E_RS19150 or WP_000651599.1 or A15E_RS20645 or WP_000658642.1 | -
Peptidylproline Cis-Trans-Isomerase | Peptidylproline-(Omega=0) <=> Peptidylproline-(Omega=180) | cytosol | 5.2.1.8 | WP_001615071.1 or WP_000861334.1 | -
Aminoacyl-tRNA Aminoacylhydrolase | N-Substituted-Aminoacyl-tRNA + H2O => N-Substituted-Amino-Acid + tRNA | cytosol | 3.1.1.29 | A15E_RS00915 | -
S-Adenosyl-L-Methionine:2- (3-Carboxy-3-Aminopropyl)-L-Histidine Methyltransferase | Peptide-2-[3-Carboxy-3-(Methylammonio)Propyl]-L-Histidine + S-Adenosyl-L-homocysteine + H+ <=> Peptide-2-(3-Carboxy-3-Aminopropyl)-L-Histidine + S-Adenosyl-L-methionine | cytosol | 2.1.1.98 | WP_000068693.1 | -
alcohol:NAD+ oxidoreductase | 2-Hydroxymethylnaphthalene + NAD+ <=> 2-Naphthaldehyde + H+ + NADH | cytosol | - | A15E_RS14690 or WP_001058802.1 or WP_000855625.1 or A15E_RS19215 or A15E_RS13140 or A15E_RS02100 or A15E_RS21975 | -
alcohol:NAD+ oxidoreductase | 1-Hydroxymethylnaphthalene + NAD+ <=> 1-Naphthaldehyde + H+ + NADH | cytosol | - | WP_001058802.1 or A15E_RS14690 or WP_000855625.1 or A15E_RS19215 or A15E_RS13140 or A15E_RS02100 or A15E_RS21975 | -
NAD+:peptide-diphthamide N-(ADP-D-ribosyl)transferase | NAD+ + Peptide diphthamide <=> H+ + Nicotinamide + Peptide N-(ADP-D-ribosyl)diphthamide | cytosol | - | A15E_RS21380 or WP_000477811.1 | -
primary_alcohol:NAD+ oxidoreductase | Primary alcohol + NAD+ <=> Aldehyde + H+ + NADH | cytosol | - | WP_001058802.1 or A15E_RS14690 or A15E_RS21975 or A15E_RS02100 or A15E_RS13140 or A15E_RS19215 or WP_000855625.1 | -
[Acetyl-CoA carboxylase] phosphate phosphohydrolase | [Acetyl-CoA carboxylase] phosphate + H2O <=> [Acetyl-CoA carboxylase] + H+ + phosphate | cytosol | - | WP_000482901.1 | -
Peroxidase (Multiple Substrates) | Hydrogen peroxide + methanol => formaldehyde + 2 H2O | cytosol | 1.11.1.21, 1.11.1.6, 1.11.1.7 | (A15E_RS11730 or A15E_RS00320) or (WP_001586893.1 or A15E_RS00320) | -
Secondary_alcohol:NAD+ oxidoreductase | Secondary alcohol + NAD+ <=> H+ + Ketone + NADH | cytosol | - | WP_001058802.1 or A15E_RS14690 or WP_000855625.1 or A15E_RS19215 or A15E_RS13140 or A15E_RS02100 or A15E_RS21975 | -

Subsystem: Miscellaneous